SRR9205943.asm1 (Gibbons-Lab/2021_microbiome_course_data): Valine, leucine and isoleucine degradation
Organism: an organism or community that the file does not name
8 reactions and 8 genes.
The model file names no subsystems; reactions are grouped by the subsystem or pathway that their identifiers have in BiGG, VMH, KEGG or MetaCyc, so a group may be only a fragment of its pathway.

- Trans-2-Methylbut-2-enoyl-CoA + H2O -> (S)-3-Hydroxy-2-methylbutyryl-CoA in the cytosol. 2 Methylprop 2 enoyl CoA  2 Methylbut 2 enoyl CoA (EC 4.2.1.17), encoded by k141_737_9. Rhea 31119, 31120; KEGG R04204; MetaNetX MNXR97894.
- (S)-3-Hydroxy-2-methylbutyryl-CoA + NAD+ <-> 2-Methyl-3-acetoacetyl-CoA + H+ + NADH in the cytosol. 3 hydroxyacyl CoA dehydrogenase  2 Methylacetoacetyl CoA (EC 1.1.1.178, 1.1.1.35), encoded by k141_334_3. Rhea 13281, 13282; KEGG R04203; MetaNetX MNXR100550.
- 2-Methyl-3-acetoacetyl-CoA + CoA -> Acetyl-CoA + Propanoyl-CoA in the cytosol. 2-Methylacetyl-CoA thiolase (EC 2.3.1.16, 2.3.1.9), no gene assigned. Rhea 30719, 30720; KEGG R00927; MetaNetX MNXR95195.
- 3-Methylbut-2-enoyl-CoA + ATP + Bicarbonate -> 3-Methylglutaconyl-CoA + ADP + H+ + Phosphate in the cytosol. Methylcrotonoyl-CoA carboxylase (EC 6.4.1.4), encoded by k141_687_11 or (k141_687_11 and k141_687_9). KEGG R04138; MetaNetX MNXR101411.
- 3-Methylglutaconyl-CoA + H2O <-> Hydroxymethylglutaryl CoA in the cytosol. Methylglutaconyl-CoA hydratase (EC 4.2.1.18), no gene assigned. MetaNetX MNXR101513.
- 4-Methyl-2-oxopentanoate + CoA + NAD+ <-> CO2 + Isovaleryl-CoA + NADH in the cytosol. 2-oxoisovalerate dehydrogenase (acylating; 4-methyl-2-oxopentaoate) (EC 1.2.1.25), encoded by (k141_179_7 and k141_179_8) or (k141_179_8 and k141_514_9) or (k141_179_8 and k141_743_1) or (k141_179_7 and k141_179_8 and k141_514_9) or (k141_179_7 and k141_179_8 and k141_743_1). Rhea 25177, 25178; KEGG R01651; MetaNetX MNXR102172.
- 3-Methyl-2-oxobutanoate + CoA + NAD+ -> CO2 + Isobutyryl-CoA + NADH in the cytosol. 2-oxoisovalerate dehydrogenase (acylating; 3-methyl-2-oxobutanoate) (EC 1.2.1.25), encoded by (k141_179_7 and k141_179_8) or (k141_179_8 and k141_514_9) or (k141_179_8 and k141_743_1) or (k141_179_7 and k141_179_8 and k141_514_9) or (k141_179_7 and k141_179_8 and k141_743_1). Rhea 13997, 13998; KEGG R01210; MetaNetX MNXR102173.
- (S)-3-Methyl-2-oxopentanoate + CoA + NAD+ -> 2-Methylbutanoyl-CoA + CO2 + NADH in the cytosol. 2-oxoisovalerate dehydrogenase (acylating; 3-methyl-2-oxopentanoate) (EC 1.2.1.25), encoded by (k141_179_7 and k141_179_8) or (k141_179_8 and k141_514_9) or (k141_179_8 and k141_743_1) or (k141_179_7 and k141_179_8 and k141_514_9) or (k141_179_7 and k141_179_8 and k141_743_1). Rhea 30907, 30908; MetaNetX MNXR102174.